One subsystem of MS_reconstructed_model.sbml (mishakula-group/BioEMMA_article), a genome-scale metabolic model of an organism or community that the file does not name: 10 reactions and 8 genes.
The model file names no subsystems; reactions are grouped by the subsystem or pathway that their identifiers have in BiGG, VMH, KEGG or MetaCyc, so a group may be only a fragment of its pathway.

reaction | equation | compartment | EC | gene rule | PMID
Acetyl-CoA:acetyl-CoA C-acetyltransferase | 2 Acetyl-CoA <-> CoA + Acetoacetyl-CoA | cytosol | 2.3.1.9 | JOIDHODP_00962 or JOIDHODP_03067 or JOIDHODP_01083 or JOIDHODP_00670 | -
(S)-3-Hydroxybutanoyl-CoA:NAD+ oxidoreductase | NAD + (S)-3-Hydroxybutyryl-CoA <-> NADH + H+ + Acetoacetyl-CoA | cytosol | 1.1.1.211, 1.1.1.35 | JOIDHODP_03068 or JOIDHODP_00963 or JOIDHODP_03068 or JOIDHODP_00963 | -
Palmitoyl-CoA:oxygen 2-oxidoreductase | FAD + H+ + Palmitoyl-CoA <-> FADH2 + (2E)-Hexadecenoyl-CoA | cytosol | 1.3.3.6, 1.3.8.9, 1.3.99.- | JOIDHODP_03788 | -
(S)-3-Hydroxybutanoyl-CoA hydro-lyase | (S)-3-Hydroxybutyryl-CoA <-> H2O + Crotonyl-CoA | cytosol | 4.2.1.-, 4.2.1.17, 4.2.1.55 | JOIDHODP_03068 or JOIDHODP_00963 | -
Butanoyl-CoA:oxygen 2-oxidoreductase | Crotonyl-CoA + FADH2 -> FAD + H+ + Butyryl-CoA | cytosol | 1.3.3.6, 1.3.8.1, 1.3.99.- | JOIDHODP_00294 | -
(S)-3-Hydroxybutanoyl-CoA 3-epimerase | (S)-3-Hydroxybutyryl-CoA <-> (R)-3-Hydroxybutanoyl-CoA | cytosol | 5.1.2.3 | JOIDHODP_03068 or JOIDHODP_00963 | -
Octanoyl-CoA:oxygen 2-oxidoreductase | FAD + H+ + Octanoyl-CoA <-> FADH2 + (2E)-Octenoyl-CoA | cytosol | 1.3.3.6, 1.3.99.-, 1.3.99.13 | JOIDHODP_03788 | -
Tetradecanoyl-CoA:(acceptor) 2,3-oxidoreductase | FAD + H+ + Myristoyl-CoA <-> FADH2 + (2E)-Tetradecenoyl-CoA | cytosol | 1.3.3.6, 1.3.99.-, 1.3.99.13 | JOIDHODP_03788 | -
Hexanoyl-CoA:(acceptor) 2,3-oxidoreductase | FAD + H+ + Hexanoyl-CoA <-> FADH2 + (2E)-Hexenoyl-CoA | cytosol | 1.3.3.6, 1.3.8.1, 1.3.99.- | JOIDHODP_03788 | -
Decanoyl-CoA:(acceptor) 2,3-oxidoreductase | FAD + H+ + Decanoyl-CoA <-> FADH2 + (2E)-Decenoyl-CoA | cytosol | 1.3.3.6, 1.3.99.-, 1.3.99.13 | JOIDHODP_03788 | -

Subsystem: Fatty Acid Degradation